One subsystem of AlgaGEM (anvasquezre/cobrapy_pipeline), a genome-scale metabolic model of an organism or community that the file does not name: 23 reactions and 24 genes.

- Urea + H2O_c -> CO2_c + 2 NH3_c in the cytosol. urease, putative / urea amidohydrolase, putative (EC 3.5.1.5), encoded by At1g67550.
- L-Glutamate_m + NAD+ + H2O_m -> 2-Oxoglutarate_m + NH3_m + NADH + H+_m in the mitochondrion. glutamate dehydrogenase, putative (EC 1.4.1.4), encoded by CHLREDRAFT_82916.
- N-Acetylornithine + H2O_c -> Acetate_c + L-Ornithine_c in the cytosol. aminoacylase, putative / N-acyl-L-amino-acid amidohydrolase, putative (EC 3.5.1.14), encoded by CHLREDRAFT_155546.
- L-Ornithine_c + 2-Oxoglutarate_c <-> L-Glutamate 5-semialdehyde + L-Glutamate_c in the cytosol. ornithine--oxo-acid aminotransferase (ornithine aminotransferase/ornithine ketoacid aminotransferase), putative (EC 2.6.1.13), encoded by CHLREDRAFT_195386.
- L-Glutamate 5-semialdehyde + Orthophosphate_c + NADP+ <-> L-Glutamyl 5-phosphate + NADPH + H+_c in the cytosol. delta 1-pyrroline-5-carboxylate synthetase A / P5CS A (P5CS1) (EC 2.7.2.11, 1.2.1.41), encoded by CHLREDRAFT_130812.
- L-Proline_c + NAD+ <-> (S)-1-Pyrroline-5-carboxylate + NADH + H+_c in the cytosol. pyrroline-5-carboxylate reductase (EC 1.5.1.2), encoded by CHLREDRAFT_192364.
- N-Acetyl-L-glutamate 5-semialdehyde + Orthophosphate_c + NADP+ <-> N-Acetyl-L-glutamate 5-phosphate + NADPH + H+_c in the cytosol. semialdehyde dehydrogenase family protein (EC 1.2.1.38), encoded by CHLREDRAFT_191987.
- ATP_c + L-Glutamate_c -> ADP_c + L-Glutamyl 5-phosphate in the cytosol. delta 1-pyrroline-5-carboxylate synthetase A / P5CS A (P5CS1) (EC 2.7.2.11, 1.2.1.41), encoded by CHLREDRAFT_170370 or CHLREDRAFT_189050.
- ATP_c + Urea + HCO3-_c <-> ADP_c + Orthophosphate_c + Urea-1-carboxylate in the cytosol. urea carboxylase  [SP:A8JGG4_CHLRE], encoded by CHLREDRAFT_133000.
- Carbamoyl phosphate + L-Ornithine_c <-> Orthophosphate_c + L-Citrulline_c in the cytosol. ornithine carbamoyltransferase, chloroplast / ornithine transcarbamylase / OTCase (OTC) (EC 2.1.3.3), encoded by CHLREDRAFT_188762.
- ATP_c + L-Citrulline_c + L-Aspartate_c <-> AMP_c + Pyrophosphate_c + N-(L-Arginino)succinate in the cytosol. arginosuccinate synthase family (EC 6.3.4.5), encoded by CHLREDRAFT_58140.
- N-(L-Arginino)succinate <-> Fumarate + L-Arginine_c in the cytosol. argininosuccinate lyase (AtArgH) (EC 4.3.2.1), encoded by CHLREDRAFT_101662.
- L-Glutamate_c + NAD+ + H2O_c -> 2-Oxoglutarate_c + NH3_c + NADH + H+_c in the cytosol. glutamate dehydrogenase, putative (EC 1.4.1.4), encoded by CHLREDRAFT_82916.
- N-Acetylornithine + 2-Oxoglutarate_c <-> N-Acetyl-L-glutamate 5-semialdehyde + L-Glutamate_c in the cytosol. acetylornithine aminotransferase, mitochondrial, putative / acetylornithine transaminase, putative / AOTA, putative / ACOAT, putative (EC 2.6.1.11), encoded by CHLREDRAFT_139007.
- Acetyl-CoA + L-Glutamate_c -> CoA_c + N-Acetyl-L-glutamate in the cytosol. arginine biosynthesis protein ArgJ family (EC 2.3.1.1, 2.3.1.35), encoded by CHLREDRAFT_121469 or CHLREDRAFT_130199.
- N-Acetylornithine + L-Glutamate_c <-> L-Ornithine_c + N-Acetyl-L-glutamate in the cytosol. arginine biosynthesis protein ArgJ family (EC 2.3.1.1, 2.3.1.35), encoded by At2g37500.
- L-Ornithine_c -> Putrescine + CO2_c in the cytosol. ornithine decarboxylase 2  [SP:A8JA94_CHLRE], encoded by CHLREDRAFT_206062 or CHLREDRAFT_206067.
- S-Adenosylmethioninamine + Putrescine -> 5'-Methylthioadenosine + Spermidine in the cytosol. spermidine synthase 1 (SPDSYN1) / putrescine aminopropyltransferase 1 (EC 2.5.1.16), encoded by CHLREDRAFT_206050 or CHLREDRAFT_206069.
- ATP_c + N-Acetyl-L-glutamate -> ADP_c + N-Acetyl-L-glutamate 5-phosphate in the cytosol. aspartate/glutamate/uridylate kinase family protein (EC 2.7.2.8), encoded by CHLREDRAFT_78991.
- Carbamoyl phosphate + L-Ornithine_m <-> Orthophosphate_m + L-Citrulline_m in the mitochondrion. ornithine carbamoyltransferase, chloroplast / ornithine transcarbamylase / OTCase (OTC) (EC 2.1.3.3), encoded by CHLREDRAFT_188762.
- Carbamoyl phosphate + L-Ornithine_p <-> Orthophosphate_p + L-Citrulline_p in the plastid. ornithine carbamoyltransferase, chloroplast / ornithine transcarbamylase / OTCase (OTC) (EC 2.1.3.3), encoded by CHLREDRAFT_188762.
- Agmatine + H2O_c -> N-Carbamoylputrescine + NH3_c in the cytosol. agmatine iminohydrolase (EC 3.5.3.12), encoded by CHLREDRAFT_178381.
- N-Acetylputrescine + H2O_c + Oxygen_c -> N4-Acetylaminobutanal + NH3_c + H2O2 in the cytosol. CHLREDRAFT_187700 hypothetical protein  [SP:A8I0K5_CHLRE], encoded by CHLREDRAFT_187700.

Genes: At1g67550, CHLREDRAFT_170370, CHLREDRAFT_189050, CHLREDRAFT_82916, CHLREDRAFT_121469, CHLREDRAFT_130199, CHLREDRAFT_195386, CHLREDRAFT_155546, CHLREDRAFT_206062, CHLREDRAFT_206067, CHLREDRAFT_133000, CHLREDRAFT_101662, CHLREDRAFT_192364, CHLREDRAFT_188762, CHLREDRAFT_178381, CHLREDRAFT_206050, CHLREDRAFT_206069, CHLREDRAFT_58140, At2g37500, CHLREDRAFT_139007, CHLREDRAFT_78991, CHLREDRAFT_130812, CHLREDRAFT_191987, CHLREDRAFT_187700

Subsystem: Urea cycle and metabolism of amino groups